Urea cycle in Bacillus mycoides VDM022
Subsystem of AGORA2 Bacillus mycoides VDM022, a genome-scale metabolic model of Bacillus mycoides VDM022, version 2.01. It holds 11 reactions and 22 genes.

1. N-acetylglutamate synthase (ACGS), EC 2.3.1.1
   Acetyl-CoA + L-glutamate → N-acetyl-L-glutamate(2-) + CoA + H+  (cytosol)
   Genes: 1053247.3.1458_19_1.peg or 1053247.3.1458_19_1.peg
   MetaNetX MNXR30582

2. Acetylornithine deacetylase, reversible (ACODAr), EC 3.5.1.14, 3.5.1.16
   N(2)-acetyl-L-ornithine + H2O ⇌ Acetate + Ornithine  (cytosol)
   Genes: 1053247.3.1460_8.peg or 1053247.3.3215_14.peg or 1053247.3.4864_14.peg
   MetaNetX MNXR30607

3. Glycine Amidinotransferase, Cytosolic (GLYAMDTRc), EC 2.1.4.1
   L-arginine + Glycine ⇌ guanidinoacetic acid + Ornithine  (cytosol)
   Genes: IKM_RS10755 or IKM_RS24975
   MetaNetX MNXR100312

4. ornithine carbamoyltransferase (OCBT), EC 2.1.3.3
   Carbamoyl phosphate + Ornithine ⇌ L-citrulline + H+ + phosphate  (cytosol)
   Genes: 1053247.3.1461_21.peg or 1053247.3.4915_21.peg
   MetaNetX MNXR51003

5. L Citrulline N5 carbamoyldihydrolase (CITRHi)
   L-citrulline + H2O + 2 H+ → CO2 + Ammonium + Ornithine  (cytosol)
   Genes: IKM_RS26010 or IKM_RS26005 or IKM_RS08945 or WP_002185086.1 or WP_002187224.1

6. Ornithine Decarboxylase (ORNDC), EC 4.1.1.17
   H+ + Ornithine → CO2 + Putrescine  (cytosol)
   Genes: WP_002126306.1 or IKM_RS19680
   Rhea 22967; KEGG R00670; MetaNetX MNXR102209

7. Spermidine Synthase (SPMS), EC 2.5.1.16
   S-Adenosylmethioninamine + Putrescine → 5-Methylthioadenosine + H+ + Spermidine  (cytosol)
   Genes: IKM_RS00920 or WP_002184653.1 or IKM_RS01895
   KEGG R01920; MetaNetX MNXR95860

8. N-acetyl-g-glutamyl-phosphate reductase (AGPR), EC 1.2.1.38
   2-acetamido-5-oxopentanoate + NADP+ + phosphate ⇌ N-acetyl-L-gamma-glutamyl phosphate(3-) + H+ + NADPH  (cytosol)
   Genes: 1053247.3.1459_5.peg
   MetaNetX MNXR571

9. Arginase (ARGN), EC 3.5.3.1
   L-arginine + H2O → Ornithine + Urea  (cytosol)
   Genes: WP_002029355.1 or IKM_RS27520
   Rhea 20572; KEGG R00551; MetaNetX MNXR95945

10. L-Glutamate 5-Semialdehyde Dehydratase (Spontaneous) (G5SADs)
   L-Glutamate 5-semialdehyde → 1-Pyrroline-5-carboxylate + H2O + H+  (cytosol)
   Rhea 28237; KEGG R03314; MetaNetX MNXR99897

11. L-Glutamine:Pyruvate Aminotransferase (r0156), EC 2.6.1.15
   L-glutamine + Pyruvate → 2-oxoglutaramate + L-alanine  (cytosol)
   Genes: WP_002031963.1
   KEGG R00576; MetaNetX MNXR105309

Genes: 1053247.3.1458_19_1.peg, 1053247.3.1460_8.peg, 1053247.3.3215_14.peg, 1053247.3.4864_14.peg, 1053247.3.1459_5.peg, WP_002029355.1, IKM_RS27520, IKM_RS26010, IKM_RS26005, IKM_RS08945, WP_002185086.1, WP_002187224.1, IKM_RS10755, IKM_RS24975, 1053247.3.1461_21.peg, 1053247.3.4915_21.peg, WP_002126306.1, IKM_RS19680, IKM_RS00920, WP_002184653.1, IKM_RS01895, WP_002031963.1